One subsystem of BiGGr 511693_15, a genome-scale metabolic model of Escherichia coli BL21 (genome 511693.15): 3 reactions and 2 genes.
The model file names no subsystems; reactions are grouped by the subsystem or pathway that their identifiers have in BiGG, VMH, KEGG or MetaCyc, so a group may be only a fragment of its pathway.

1. guanylate cyclase, EC 4.6.1.1, 4.6.1.2
   GTP(4-) -> 3',5'-cyclic GMP(1-) + diphosphate(3-)  (cytosol)

2. guanosine-5'-triphosphate,3'-diphosphate diphosphatase, EC 3.6.1.11, 3.6.1.40
   guanosine 3'-diphosphate 5'-triphosphate(7-) + water -> hydron + hydrogenphosphate + guanosine 3',5'-bis(diphosphate)(6-)  (cytosol)
   Genes: HBIDNICO_03657

3. guanine deaminase, EC 3.5.4.3
   guanine + water + hydron -> ammonium + 7H-xanthine  (cytosol)
   Genes: HBIDNICO_02713

Subsystem: Purine metabolism